Urea cycle in Escherichia hermannii NBRC 105704
Subsystem of AGORA 1.03 Escherichia hermannii NBRC 105704, a genome-scale metabolic model of Escherichia hermannii NBRC 105704. It holds 7 reactions and 10 genes.

- Acetyl-CoA + L-glutamate(1-) -> N-acetyl-L-glutamate(2-) + CoA + H+ in the cytosol. N-acetylglutamate synthase (EC 2.3.1.1), encoded by 1115512.3.peg.1446.
- N(2)-acetyl-L-ornithine + H2O <-> acetate + Ornithine in the cytosol. Acetylornithine deacetylase, reversible, encoded by (g.24323.CDS.2290 or g.24323.CDS.2192) or g.24323.CDS.2473.
- Carbamoyl phosphate + Ornithine <-> L-citrulline + H+ + phosphate in the cytosol. ornithine carbamoyltransferase (EC 2.1.3.3), encoded by g.24323.CDS.3175.
- H+ + Ornithine -> CO2 + Putrescine in the cytosol. Ornithine Decarboxylase (EC 4.1.1.17), encoded by (g.24323.CDS.2759 or g.24323.CDS.2138) or g.24323.CDS.1744.
- S-Adenosylmethioninamine + Putrescine -> 5-Methylthioadenosine + H+ + Spermidine in the cytosol. Spermidine Synthase (EC 2.5.1.16), encoded by g.24323.CDS.2438.
- 2-acetamido-5-oxopentanoate + NADP+ + phosphate <-> N-acetyl-L-gamma-glutamyl phosphate(3-) + H+ + NADPH in the cytosol. N-acetyl-g-glutamyl-phosphate reductase (EC 1.2.1.38), encoded by 1115512.3.peg.2797.
- L-Glutamate 5-semialdehyde -> 1-Pyrroline-5-carboxylate + H2O + H+ in the cytosol. L-Glutamate 5-Semialdehyde Dehydratase (Spontaneous), encoded by unknown gene.